Glycerophospholipid metabolism in Escherichia coli PA14 (part 2 of 2)
Subsystem of AGORA2 Escherichia coli PA14, a genome-scale metabolic model of Escherichia coli PA14, version 2.01. It holds 190 reactions and 31 genes.

98. anteisoheptadecanoyl-CDPdiacylglycerolsn-glycerol-3-phosphate 3-phosphatidyltransferase (PGSAAI17), EC 2.7.8.5
   CDP-1,2-dianteisoheptadecanoylglycerol (14-methyl-hexadecanoyl, anteiso-C17) + Glycerol 3-phosphate => CMP + H+ + Phosphatidylglycerophosphate (14-methyl-hexadecanoyl, anteiso-C17)  (cytosol)
   Genes: ECPA14_RS14670 or ECPA14_RS11360
   MetaNetX MNXR28717

99. anteisoheptadecanoyl-Phosphatidylglycerophosphate phosphohydrolase (PGPPAI17), EC 3.1.3.27
   H2O + Phosphatidylglycerophosphate (14-methyl-hexadecanoyl, anteiso-C17) => Phosphatidylglycerol (14-methyl-hexadecanoyl, anteiso-C17) + phosphate  (cytosol)
   Genes: ECPA14_RS03435 or ECPA14_RS10755
   MetaNetX MNXR28723

100. anteisoheptadecanoyl-CDPdiacylglycerol-serine O-phosphatidyltransferase (PSSAAI17), EC 2.7.8.8
   CDP-1,2-dianteisoheptadecanoylglycerol (14-methyl-hexadecanoyl, anteiso-C17) + L-serine => CMP + H+ + Phosphatidylserine (14-methyl-hexadecanoyl, anteiso-C17)  (cytosol)
   Genes: ECPA14_RS19355
   MetaNetX MNXR28684

101. anteisoheptadecanoyl-phosphatidylserine decarboxylase (PSDAI17), EC 4.1.1.65
   H+ + Phosphatidylserine (14-methyl-hexadecanoyl, anteiso-C17) => CO2 + Phosphatidylethanolamine (14-methyl-hexadecanoyl, anteiso-C17)  (cytosol)
   Genes: ECPA14_RS28105
   MetaNetX MNXR28690

102. isotetradecanoyl-glycerol-3-phosphate O-acyltransferase (G3PATI14), EC 2.3.1.15
   Glycerol 3-phosphate + H+ + fa1coa,Iso-C14:0 CoA Isotetradecanoyl-CoA => 1-isotetradecanoyl-sn-glycerol 3-phosphate (12-methyl-tridecanoyl, iso-C14) + CoA  (cytosol)
   Genes: ECPA14_RS27470 or (ECPA14_RS21915 and ECPA14_RS08505)
   MetaNetX MNXR28664

103. isotetradecanoyl-1-acylglycerol-3-phosphate O-acyltransferase (ACOAAGPATI14), EC 2.3.1.51
   1-isotetradecanoyl-sn-glycerol 3-phosphate (12-methyl-tridecanoyl, iso-C14) + fa1coa,Iso-C14:0 CoA Isotetradecanoyl-CoA => CoA + H+ + 1,2-diisotetradecanoyl-sn-glycerol 3-phosphate (12-methyl-tridecanoyl, iso-C14)  (cytosol)
   Genes: ECPA14_RS21705
   MetaNetX MNXR28673

104. isotetradecanoyl-phosphatidate cytidylyltransferase (DASYNI14), EC 2.7.7.41
   CTP + H+ + 1,2-diisotetradecanoyl-sn-glycerol 3-phosphate (12-methyl-tridecanoyl, iso-C14) => CDP-1,2-diisotetradecanoylglycerol (12-methyl-tridecanoyl, iso-C14) + Diphosphate  (cytosol)
   Genes: ECPA14_RS11365 or ECPA14_RS01820
   MetaNetX MNXR80503

105. isotetradecanoyl-CDPdiacylglycerolsn-glycerol-3-phosphate 3-phosphatidyltransferase (PGSAI14), EC 2.7.8.5
   CDP-1,2-diisotetradecanoylglycerol (12-methyl-tridecanoyl, iso-C14) + Glycerol 3-phosphate => CMP + H+ + Phosphatidylglycerophosphate (12-methyltridecanoyl, iso-C14)  (cytosol)
   Genes: ECPA14_RS14670 or ECPA14_RS11360
   MetaNetX MNXR28718

106. isotetradecanoyl-Phosphatidylglycerophosphate phosphohydrolase (PGPPI14), EC 3.1.3.27
   H2O + Phosphatidylglycerophosphate (12-methyltridecanoyl, iso-C14) => Phosphatidylglycerol (12-methyltridecanoyl, iso-C14) + phosphate  (cytosol)
   Genes: ECPA14_RS03435 or ECPA14_RS10755
   MetaNetX MNXR28724

107. isotetradecanoyl-CDPdiacylglycerol-serine O-phosphatidyltransferase (PSSAI14), EC 2.7.8.8
   CDP-1,2-diisotetradecanoylglycerol (12-methyl-tridecanoyl, iso-C14) + L-serine => CMP + H+ + Phosphatidylserine (12-methyl-tridecanoyl, iso-C14)  (cytosol)
   Genes: ECPA14_RS19355
   MetaNetX MNXR28685

108. isotetradecanoyl-phosphatidylserine decarboxylase (PSDI14), EC 4.1.1.65
   H+ + Phosphatidylserine (12-methyl-tridecanoyl, iso-C14) => CO2 + Phosphatidylethanolamine (12-methyl-tridecanoyl, iso-C14)  (cytosol)
   Genes: ECPA14_RS28105
   MetaNetX MNXR28691

109. isopentadecanoyl-glycerol-3-phosphate O-acyltransferase (G3PATI15), EC 2.3.1.15
   Glycerol 3-phosphate + H+ + fa3coa,Iso-C15:0 CoA Isopentadecanoyl-CoA => 1-isopentadecanoyl-sn-glycerol 3-phosphate (13-methyl-tetradecanoyl, iso-C15) + CoA  (cytosol)
   Genes: ECPA14_RS27470 or (ECPA14_RS08505 and ECPA14_RS21915)
   MetaNetX MNXR28665

110. isopentadecanoyl-1-acylglycerol-3-phosphate O-acyltransferase (ACOAAGPATI15), EC 2.3.1.51
   1-isopentadecanoyl-sn-glycerol 3-phosphate (13-methyl-tetradecanoyl, iso-C15) + fa3coa,Iso-C15:0 CoA Isopentadecanoyl-CoA => CoA + H+ + 1,2-diisopentadecanoyl-sn-glycerol 3-phosphate (13-methyl-tetradecanoyl, iso-C15)  (cytosol)
   Genes: ECPA14_RS21705
   MetaNetX MNXR28674

111. isopentadecanoyl-phosphatidate cytidylyltransferase (DASYNI15), EC 2.7.7.41
   CTP + H+ + 1,2-diisopentadecanoyl-sn-glycerol 3-phosphate (13-methyl-tetradecanoyl, iso-C15) => CDP-1,2-diisopentadecanoylglycerol (13-methyl-tetradecanoyl, iso-C15) + Diphosphate  (cytosol)
   Genes: ECPA14_RS11365 or ECPA14_RS01820
   MetaNetX MNXR80504

112. isopentadecanoyl-CDPdiacylglycerolsn-glycerol-3-phosphate 3-phosphatidyltransferase (PGSAI15), EC 2.7.8.5
   CDP-1,2-diisopentadecanoylglycerol (13-methyl-tetradecanoyl, iso-C15) + Glycerol 3-phosphate => CMP + H+ + Phosphatidylglycerophosphate (13-methyltetradecanoyl, iso-C15)  (cytosol)
   Genes: ECPA14_RS11360 or ECPA14_RS14670
   MetaNetX MNXR28719

113. isopentadecanoyl-Phosphatidylglycerophosphate phosphohydrolase (PGPPI15), EC 3.1.3.27
   H2O + Phosphatidylglycerophosphate (13-methyltetradecanoyl, iso-C15) => Phosphatidylglycerol (13-methyltetradecanoyl, iso-C15) + phosphate  (cytosol)
   Genes: ECPA14_RS03435 or ECPA14_RS10755
   MetaNetX MNXR28725

114. isopentadecanoyl-CDPdiacylglycerol-serine O-phosphatidyltransferase (PSSAI15), EC 2.7.8.8
   CDP-1,2-diisopentadecanoylglycerol (13-methyl-tetradecanoyl, iso-C15) + L-serine => CMP + H+ + Phosphatidylserine (13-methyl-tetradecanoyl, iso-C15)  (cytosol)
   Genes: ECPA14_RS19355
   MetaNetX MNXR28686

115. isopentadecanoyl-phosphatidylserine decarboxylase (PSDI15), EC 4.1.1.65
   H+ + Phosphatidylserine (13-methyl-tetradecanoyl, iso-C15) => CO2 + Phosphatidylethanolamine (13-methyl-tetradecanoyl, iso-C15)  (cytosol)
   Genes: ECPA14_RS28105
   MetaNetX MNXR28692

116. isohexadecanoyl-glycerol-3-phosphate O-acyltransferase (G3PATI16), EC 2.3.1.15
   Glycerol 3-phosphate + H+ + fa6coa,Iso-C16:0 CoA Isohexadecanoyl-CoA => 1-isohexadecanoyl-sn-glycerol 3-phosphate (14-methyl-pentadecanoyl, iso-C16) + CoA  (cytosol)
   Genes: ECPA14_RS27470 or (ECPA14_RS21915 and ECPA14_RS08505)
   MetaNetX MNXR28667

117. isohexadecanoyl-1-acylglycerol-3-phosphate O-acyltransferase (ACOAAGPATI16), EC 2.3.1.51
   1-isohexadecanoyl-sn-glycerol 3-phosphate (14-methyl-pentadecanoyl, iso-C16) + fa6coa,Iso-C16:0 CoA Isohexadecanoyl-CoA => CoA + H+ + 1,2-diisohexadecanoyl-sn-glycerol 3-phosphate (14-methyl-pentadecanoyl, iso-C16)  (cytosol)
   Genes: ECPA14_RS21705
   MetaNetX MNXR28676

118. isohexadecanoyl-phosphatidate cytidylyltransferase (DASYNI16), EC 2.7.7.41
   CTP + H+ + 1,2-diisohexadecanoyl-sn-glycerol 3-phosphate (14-methyl-pentadecanoyl, iso-C16) => CDP-1,2-diisohexadecanoylglycerol (14-methyl-pentadecanoyl, iso-C16) + Diphosphate  (cytosol)
   Genes: ECPA14_RS01820 or ECPA14_RS11365
   MetaNetX MNXR80506

119. isohexadecanoyl-CDPdiacylglycerolsn-glycerol-3-phosphate 3-phosphatidyltransferase (PGSAI16), EC 2.7.8.5
   CDP-1,2-diisohexadecanoylglycerol (14-methyl-pentadecanoyl, iso-C16) + Glycerol 3-phosphate => CMP + H+ + Phosphatidylglycerophosphate (14-methylpentadecanoyl, iso-C16)  (cytosol)
   Genes: ECPA14_RS14670 or ECPA14_RS11360
   MetaNetX MNXR28721

120. isohexadecanoyl-Phosphatidylglycerophosphate phosphohydrolase (PGPPI16), EC 3.1.3.27
   H2O + Phosphatidylglycerophosphate (14-methylpentadecanoyl, iso-C16) => Phosphatidylglycerol (14-methylpentadecanoyl, iso-C16) + phosphate  (cytosol)
   Genes: ECPA14_RS03435 or ECPA14_RS10755
   MetaNetX MNXR28727

121. isohexadecanoyl-CDPdiacylglycerol-serine O-phosphatidyltransferase (PSSAI16), EC 2.7.8.8
   CDP-1,2-diisohexadecanoylglycerol (14-methyl-pentadecanoyl, iso-C16) + L-serine => CMP + H+ + Phosphatidylserine (14-methyl-pentadecanoyl, iso-C16)  (cytosol)
   Genes: ECPA14_RS19355
   MetaNetX MNXR28688

122. isohexadecanoyl-phosphatidylserine decarboxylase (PSDI16), EC 4.1.1.65
   H+ + Phosphatidylserine (14-methyl-pentadecanoyl, iso-C16) => CO2 + Phosphatidylethanolamine (14-methyl-pentadecanoyl, iso-C16)  (cytosol)
   Genes: ECPA14_RS28105
   MetaNetX MNXR28694

123. isoheptadecanoyl-glycerol-3-phosphate O-acyltransferase (G3PATI17), EC 2.3.1.15
   Glycerol 3-phosphate + fa11coa, Iso-C17:0 CoA Isoheptadecanoyl-CoA => 1-isoheptadecanoyl-sn-glycerol 3-phosphate (15-methyl-hexadecanoyl, iso-C17) + CoA  (cytosol)
   Genes: ECPA14_RS27470 or (ECPA14_RS08505 and ECPA14_RS21915)
   MetaNetX MNXR28662

124. isoheptadecanoyl-1-acylglycerol-3-phosphate O-acyltransferase (ACOAAGPATI17), EC 2.3.1.51
   1-isoheptadecanoyl-sn-glycerol 3-phosphate (15-methyl-hexadecanoyl, iso-C17) + fa11coa, Iso-C17:0 CoA Isoheptadecanoyl-CoA => CoA + 1,2-diisoheptadecanoyl-sn-glycerol 3-phosphate (15-methyl-hexadecanoyl, iso-C17)  (cytosol)
   Genes: ECPA14_RS21705
   MetaNetX MNXR28672

125. isoheptadecanoyl-phosphatidate cytidylyltransferase (DASYNI17), EC 2.7.7.41
   CTP + H+ + 1,2-diisoheptadecanoyl-sn-glycerol 3-phosphate (15-methyl-hexadecanoyl, iso-C17) => CDP-1,2-diisoheptadecanoylglycerol (15-methyl-hexadecanoyl, iso-C17) + Diphosphate  (cytosol)
   Genes: ECPA14_RS11365 or ECPA14_RS01820
   MetaNetX MNXR80501

126. isoheptadecanoyl-CDPdiacylglycerolsn-glycerol-3-phosphate 3-phosphatidyltransferase (PGSAI17), EC 2.7.8.5
   CDP-1,2-diisoheptadecanoylglycerol (15-methyl-hexadecanoyl, iso-C17) + Glycerol 3-phosphate => CMP + H+ + Phosphatidylglycerophosphate (15-methyl-hexadecanoyl, iso-C17)  (cytosol)
   Genes: ECPA14_RS11360 or ECPA14_RS14670
   MetaNetX MNXR28716

127. isoheptadecanoyl-Phosphatidylglycerophosphate phosphohydrolase (PGPPI17), EC 3.1.3.27
   H2O + Phosphatidylglycerophosphate (15-methyl-hexadecanoyl, iso-C17) => Phosphatidylglycerol (15-methyl-hexadecanoyl, iso-C17) + phosphate  (cytosol)
   Genes: ECPA14_RS03435 or ECPA14_RS10755
   MetaNetX MNXR28722

128. isoheptadecanoyl-CDPdiacylglycerol-serine O-phosphatidyltransferase (PSSAI17), EC 2.7.8.8
   CDP-1,2-diisoheptadecanoylglycerol (15-methyl-hexadecanoyl, iso-C17) + L-serine => CMP + H+ + Phosphatidylserine (15-methyl-hexadecanoyl, iso-C17)  (cytosol)
   Genes: ECPA14_RS19355
   MetaNetX MNXR28683

129. isoheptadecanoyl-phosphatidylserine decarboxylase (PSDI17), EC 4.1.1.65
   H+ + Phosphatidylserine (15-methyl-hexadecanoyl, iso-C17) => CO2 + Phosphatidylethanolamine (15-methyl-hexadecanoyl, iso-C17)  (cytosol)
   Genes: ECPA14_RS28105
   MetaNetX MNXR28689

130. Glycerol-3-Phosphate Dehydrogenase (NAD) (G3PD1), EC 1.1.1.94
   Glycerol 3-phosphate + NAD+ <=> Dihydroxyacetone phosphate + H+ + NADH  (cytosol)
   Genes: ECPA14_RS24855
   MetaNetX MNXR2438

131. Alkaline Phosphatase (ALKP), EC 3.1.3.1
   Dihydroxyacetone phosphate + H2O => glycerone + phosphate  (cytosol)
   Genes: ECPA14_RS03235
   MetaNetX MNXR662

132. glycerol-3-phosphate dehydrogenase (NADP) (G3PD2), EC 1.1.1.94
   Glycerol 3-phosphate + NADP+ => Dihydroxyacetone phosphate + H+ + NADPH  (cytosol)
   Genes: ECPA14_RS24855
   Rhea 11099; KEGG R00844; MetaNetX MNXR99877

133. glycerol-3-phosphate dehydrogenase (ubiquinone-8) (G3PD5), EC 1.1.99.5
   Glycerol 3-phosphate + Ubiquinone-8 => Dihydroxyacetone phosphate + Ubiquinol-8  (cytosol)
   Genes: ECPA14_RS23665 or (ECPA14_RS17315 and ECPA14_RS17310)
   MetaNetX MNXR69074

134. glycerol-3-phosphate dehydrogenase (menaquinone-8) (G3PD6), EC 1.1.99.5
   Glycerol 3-phosphate + Menaquinone 8 => Dihydroxyacetone phosphate + Menaquinol 8  (cytosol)
   Genes: ECPA14_RS23665 or (ECPA14_RS17310 and ECPA14_RS17315)
   MetaNetX MNXR26706

135. glycerol-3-phosphate dehydrogenase (demethylmenaquinone-8) (G3PD7), EC 1.1.99.5
   2-Demethylmenaquinone 8 + Glycerol 3-phosphate => 2-Demethylmenaquinol 8 + Dihydroxyacetone phosphate  (cytosol)
   Genes: ECPA14_RS23665 or (ECPA14_RS17310 and ECPA14_RS17315)
   MetaNetX MNXR69075

136. glycerol 3 phosphate dehydrogenase FAD irreversible (G3PD8i)
   FAD + Glycerol 3-phosphate => Dihydroxyacetone phosphate + FADH2  (cytosol)
   Genes: ECPA14_RS17315 or ECPA14_RS23665 or ECPA14_RS17310

137. Phosphatidylserine syntase (n-C14:0) (PSSA140), EC 2.7.8.8
   CDP-1,2-ditetradecanoylglycerol + L-serine => CMP + H+ + phosphatidylserine (ditetradecanoyl, n-C14:0)  (cytosol)
   Genes: ECPA14_RS19355
   MetaNetX MNXR69813

138. Phosphatidylserine decarboxylase (n-C14:0) (PSD140), EC 4.1.1.65
   H+ + phosphatidylserine (ditetradecanoyl, n-C14:0) => CO2 + phosphatidylethanolamine (ditetradecanoyl, n-C14:0)  (cytosol)
   Genes: ECPA14_RS28105
   MetaNetX MNXR69802

139. 6-carboxyhexanoate-CoA ligase (CHCOAL), EC 6.2.1.14
   ATP + CoA + Pimelate => AMP + Pimeloyl-CoA + Diphosphate  (cytosol)
   MetaNetX MNXR1141

140. diacylglycerol kinase (n-C12:0) (DAGK120), EC 2.7.1.107
   1,2-Diacyl-sn-glycerol (didodecanoyl, n-C12:0) + ATP => ADP + H+ + 1,2-didodecanoyl-sn-glycerol 3-phosphate  (cytosol)
   Genes: ECPA14_RS07705 or ECPA14_RS27475
   MetaNetX MNXR94179

141. diacylglycerol kinase (n-C14:0) (DAGK140), EC 2.7.1.107
   1,2-Diacyl-sn-glycerol (ditetradecanoyl, n-C14:0) + ATP => ADP + H+ + 1,2-ditetradecanoyl-sn-glycerol 3-phosphate  (cytosol)
   Genes: ECPA14_RS07705 or ECPA14_RS27475
   MetaNetX MNXR94180

142. diacylglycerol kinase (n-C14:1) (DAGK141), EC 2.7.1.107
   1,2-Diacyl-sn-glycerol (ditetradec-7-enoyl, n-C14:1) + ATP => ADP + H+ + 1,2-ditetradec-7-enoyl-sn-glycerol 3-phosphate  (cytosol)
   Genes: ECPA14_RS07705 or ECPA14_RS27475
   MetaNetX MNXR94181

143. diacylglycerol kinase (n-C16:0) (DAGK160), EC 2.7.1.107
   1,2-Diacyl-sn-glycerol (dihexadecanoyl, n-C16:0) + ATP => ADP + H+ + 1,2-dihexadecanoyl-sn-glycerol 3-phosphate  (cytosol)
   Genes: ECPA14_RS07705 or ECPA14_RS27475
   MetaNetX MNXR82117

144. diacylglycerol kinase (n-C16:1) (DAGK161), EC 2.7.1.107
   1,2-Diacyl-sn-glycerol (dihexadec-9-enoyl, n-C16:1) + ATP => ADP + H+ + 1,2-dihexadec-9-enoyl-sn-glycerol 3-phosphate  (cytosol)
   Genes: ECPA14_RS27475 or ECPA14_RS07705
   MetaNetX MNXR94182

145. diacylglycerol kinase (n-C18:0) (DAGK180), EC 2.7.1.107
   1,2-Diacyl-sn-glycerol (dioctadecanoyl, n-C18:0) + ATP => ADP + H+ + 1,2-dioctadecanoyl-sn-glycerol 3-phosphate  (cytosol)
   Genes: ECPA14_RS07705 or ECPA14_RS27475
   MetaNetX MNXR94183

146. diacylglycerol kinase (n-C18:1) (DAGK181), EC 2.7.1.107
   1,2-Diacyl-sn-glycerol (dioctadec-11-enoyl, n-C18:1) + ATP => ADP + H+ + 1,2-dioctadec-11-enoyl-sn-glycerol 3-phosphate  (cytosol)
   Genes: ECPA14_RS27475 or ECPA14_RS07705
   MetaNetX MNXR94184

147. Glycerophosphodiester Phosphodiesterase (Glycerophosphocholine) (GPDDA1), EC 3.1.4.2, 3.1.4.46
   sn-Glycero-3-phosphocholine + H2O => Choline + Glycerol 3-phosphate + H+  (cytosol)
   Genes: ECPA14_RS23800 or ECPA14_RS17300
   Rhea 16064; KEGG R01030; MetaNetX MNXR100410

148. anteisoheptadecanoyl-Diacylglycerol kinase (IAHDGK), EC 2.7.1.107
   1,2-Dianteisoheptadecanoyl-sn-glycerol + ATP => ADP + H+ + 1,2-dianteisoheptadecanoyl-sn-glycerol 3-phosphate (14-methyl-hexadecanoyl, anteiso-C17)  (cytosol)
   Genes: ECPA14_RS27475 or ECPA14_RS07705
   MetaNetX MNXR28711

149. anteisopentadecanoyl-Diacylglycerol kinase (IAPDGK), EC 2.7.1.107
   1,2-Dianteisopentadecanoyl-sn-glycerol + ATP => ADP + H+ + 1,2-dianteisopentadecanoyl-sn-glycerol 3-phosphate (12-methyl-tetradecanoyl, anteiso-C15)  (cytosol)
   Genes: ECPA14_RS07705 or ECPA14_RS27475
   MetaNetX MNXR28714

150. isoheptadecanoyl-Diacylglycerol kinase (IHDGK), EC 2.7.1.107
   1,2-Diisoheptadecanoyl-sn-glycerol + ATP => ADP + H+ + 1,2-diisoheptadecanoyl-sn-glycerol 3-phosphate (15-methyl-hexadecanoyl, iso-C17)  (cytosol)
   Genes: ECPA14_RS07705 or ECPA14_RS27475
   MetaNetX MNXR28710

151. isohexadecanoyl-Diacylglycerol kinase (IHXDGK), EC 2.7.1.107
   1,2-Diisohexadecanoyl-sn-glycerol + ATP => ADP + H+ + 1,2-diisohexadecanoyl-sn-glycerol 3-phosphate (14-methyl-pentadecanoyl, iso-C16)  (cytosol)
   Genes: ECPA14_RS27475 or ECPA14_RS07705
   MetaNetX MNXR28715

152. isopentadecanoyl-Diacylglycerol kinase (IPDGK), EC 2.7.1.107
   1,2-Diisopentadecanoyl-sn-glycerol + ATP => ADP + H+ + 1,2-diisopentadecanoyl-sn-glycerol 3-phosphate (13-methyl-tetradecanoyl, iso-C15)  (cytosol)
   Genes: ECPA14_RS27475 or ECPA14_RS07705
   MetaNetX MNXR28713

153. isotetradecanoyl-Diacylglycerol kinase (ITDGK), EC 2.7.1.107
   1,2-Diisotetradecanoyl-sn-glycerol + ATP => ADP + H+ + 1,2-diisotetradecanoyl-sn-glycerol 3-phosphate (12-methyl-tridecanoyl, iso-C14)  (cytosol)
   Genes: ECPA14_RS07705 or ECPA14_RS27475
   MetaNetX MNXR28712

154. Lysophospholipase L1 (2-acylglycerophosphoethanolamine, n-C12:0) (LPLIPAL1E120), EC 3.1.1.5
   1-Acyl-sn-glycero-3-phosphoethanolamine (n-C12:0) + H2O => laurate + sn-Glycero-3-phosphoethanolamine + H+  (cytosol)
   Genes: ECPA14_RS26290
   MetaNetX MNXR94194

155. Glycerophosphodiester phosphodiesterase (Glycerophosphoethanolamine) (GPDDA2), EC 3.1.4.46
   sn-Glycero-3-phosphoethanolamine + H2O => Ethanolamine + Glycerol 3-phosphate + H+  (cytosol)
   Genes: ECPA14_RS23800 or ECPA14_RS17300
   MetaNetX MNXR2803

156. Lysophospholipase L1 (2-acylglycerophosphoethanolamine, n-C14:0) (LPLIPAL1E140), EC 3.1.1.5
   1-Acyl-sn-glycero-3-phosphoethanolamine (n-C14:0) + H2O => sn-Glycero-3-phosphoethanolamine + H+ + tetradecanoate (n-C14:0)  (cytosol)
   Genes: ECPA14_RS26290
   MetaNetX MNXR3277

157. Lysophospholipase L1 (2-acylglycerophosphoethanolamine, n-C14:1) (LPLIPAL1E141), EC 3.1.1.5
   1-Acyl-sn-glycero-3-phosphoethanolamine (n-C14:1) + H2O => sn-Glycero-3-phosphoethanolamine + H+ + tetradecenoate (n-C14:1)  (cytosol)
   Genes: ECPA14_RS26290
   MetaNetX MNXR94195

158. Lysophospholipase L1 (2-acylglycerophosphoethanolamine, n-C16:0) (LPLIPAL1E160), EC 3.1.1.5
   1-Acyl-sn-glycero-3-phosphoethanolamine (n-C16:0) + H2O => sn-Glycero-3-phosphoethanolamine + H+ + Hexadecanoate (n-C16:0)  (cytosol)
   Genes: ECPA14_RS26290
   MetaNetX MNXR3279

159. Lysophospholipase L1 (2-acylglycerophosphoethanolamine, n-C16:1) (LPLIPAL1E161), EC 3.1.1.5
   1-Acyl-sn-glycero-3-phosphoethanolamine (n-C16:1) + H2O => sn-Glycero-3-phosphoethanolamine + H+ + Hexadecenoate (n-C16:1)  (cytosol)
   Genes: ECPA14_RS26290
   MetaNetX MNXR94196

160. Lysophospholipase L1 (2-acylglycerophosphoethanolamine, n-C18:0) (LPLIPAL1E180), EC 3.1.1.5
   1-Acyl-sn-glycero-3-phosphoethanolamine (n-C18:0) + H2O => sn-Glycero-3-phosphoethanolamine + H+ + octadecanoate (n-C18:0)  (cytosol)
   Genes: ECPA14_RS26290
   MetaNetX MNXR80382

161. Lysophospholipase L1 (2-acylglycerophosphoethanolamine, n-C18:1) (LPLIPAL1E181), EC 3.1.1.5
   1-Acyl-sn-glycero-3-phosphoethanolamine (n-C18:1) + H2O => sn-Glycero-3-phosphoethanolamine + H+ + octadecenoate (n-C18:1)  (cytosol)
   Genes: ECPA14_RS26290
   MetaNetX MNXR80383

162. Lysophospholipase L1 (2-acylglycerophosphoglycerol, n-C12:0) (LPLIPAL1G120), EC 3.1.1.5
   1-Acyl-sn-glycero-3-phosphoglycerol (n-C12:0) + H2O => laurate + Glycerophosphoglycerol + H+  (cytosol)
   Genes: ECPA14_RS26290
   MetaNetX MNXR94197

163. Glycerophosphodiester phosphodiesterase (Glycerophosphoglycerol) (GPDDA4), EC 3.1.4.46
   Glycerophosphoglycerol + H2O => Glycerol 3-phosphate + Glycerol + H+  (cytosol)
   Genes: ECPA14_RS23800 or ECPA14_RS17300
   MetaNetX MNXR69183

164. Lysophospholipase L1 (2-acylglycerophosphoglycerol, n-C14:0) (LPLIPAL1G140), EC 3.1.1.5
   1-Acyl-sn-glycero-3-phosphoglycerol (n-C14:0) + H2O => Glycerophosphoglycerol + H+ + tetradecanoate (n-C14:0)  (cytosol)
   Genes: ECPA14_RS26290
   MetaNetX MNXR94198

165. Lysophospholipase L1 (2-acylglycerophosphoglycerol, n-C14:1) (LPLIPAL1G141), EC 3.1.1.5
   1-Acyl-sn-glycero-3-phosphoglycerol (n-C14:1) + H2O => Glycerophosphoglycerol + H+ + tetradecenoate (n-C14:1)  (cytosol)
   Genes: ECPA14_RS26290
   MetaNetX MNXR94199

166. Lysophospholipase L1 (2-acylglycerophosphoglycerol, n-C16:0) (LPLIPAL1G160), EC 3.1.1.5
   1-Acyl-sn-glycero-3-phosphoglycerol (n-C16:0) + H2O => Glycerophosphoglycerol + H+ + Hexadecanoate (n-C16:0)  (cytosol)
   Genes: ECPA14_RS26290
   MetaNetX MNXR94200

167. Lysophospholipase L1 (2-acylglycerophosphoglycerol, n-C16:1) (LPLIPAL1G161), EC 3.1.1.5
   1-Acyl-sn-glycero-3-phosphoglycerol (n-C16:1) + H2O => Glycerophosphoglycerol + H+ + Hexadecenoate (n-C16:1)  (cytosol)
   Genes: ECPA14_RS26290
   MetaNetX MNXR94201

168. Lysophospholipase L1 (2-acylglycerophosphoglycerol, n-C18:0) (LPLIPAL1G180), EC 3.1.1.5
   1-Acyl-sn-glycero-3-phosphoglycerol (n-C18:0) + H2O => Glycerophosphoglycerol + H+ + octadecanoate (n-C18:0)  (cytosol)
   Genes: ECPA14_RS26290
   MetaNetX MNXR94202

169. Lysophospholipase L1 (2-acylglycerophosphoglycerol, n-C18:1) (LPLIPAL1G181), EC 3.1.1.5
   1-Acyl-sn-glycero-3-phosphoglycerol (n-C18:1) + H2O => Glycerophosphoglycerol + H+ + octadecenoate (n-C18:1)  (cytosol)
   Genes: ECPA14_RS26290
   MetaNetX MNXR69346

170. Lysophospholipase L2 (2-acylglycerophosphotidate, n-C12:0) (LPLIPAL2A120), EC 3.1.1.5
   2-dodecanoyl-sn-glycerol 3-phosphate + H2O => laurate + Glycerol 3-phosphate + 2 H+  (cytosol)
   Genes: ECPA14_RS26290
   MetaNetX MNXR69347

171. Lysophospholipase L2 (2-acylglycerophosphotidate, n-C14:0) (LPLIPAL2A140), EC 3.1.1.5
   2-tetradecanoyl-sn-glycerol 3-phosphate + H2O => Glycerol 3-phosphate + 2 H+ + tetradecanoate (n-C14:0)  (cytosol)
   Genes: ECPA14_RS26290
   MetaNetX MNXR69348

172. Lysophospholipase L2 (2-acylglycerophosphotidate, n-C14:1) (LPLIPAL2A141), EC 3.1.1.5
   2-tetradec-7-enoyl-sn-glycerol 3-phosphate + H2O => Glycerol 3-phosphate + 2 H+ + tetradecenoate (n-C14:1)  (cytosol)
   Genes: ECPA14_RS26290
   MetaNetX MNXR69349

173. Lysophospholipase L2 (2-acylglycerophosphotidate, n-C16:0) (LPLIPAL2A160), EC 3.1.1.5
   2-hexadecanoyl-sn-glycerol 3-phosphate + H2O => Glycerol 3-phosphate + 2 H+ + Hexadecanoate (n-C16:0)  (cytosol)
   Genes: ECPA14_RS26290
   MetaNetX MNXR83224

174. Lysophospholipase L2 (2-acylglycerophosphotidate, n-C16:1) (LPLIPAL2A161), EC 3.1.1.5
   2-hexadec-9-enoyl-sn-glycerol 3-phosphate + H2O => Glycerol 3-phosphate + 2 H+ + Hexadecenoate (n-C16:1)  (cytosol)
   Genes: ECPA14_RS26290
   MetaNetX MNXR80385

175. Lysophospholipase L2 (2-acylglycerophosphotidate, n-C18:0) (LPLIPAL2A180), EC 3.1.1.5
   2-octadecanoyl-sn-glycerol 3-phosphate + H2O => Glycerol 3-phosphate + 2 H+ + octadecanoate (n-C18:0)  (cytosol)
   Genes: ECPA14_RS26290
   MetaNetX MNXR83225

176. Lysophospholipase L2 (2-acylglycerophosphotidate, n-C18:1) (LPLIPAL2A181), EC 3.1.1.5
   2-octadec-11-enoyl-sn-glycerol 3-phosphate + H2O => Glycerol 3-phosphate + 2 H+ + octadecenoate (n-C18:1)  (cytosol)
   Genes: ECPA14_RS26290
   MetaNetX MNXR69352

177. Lysophospholipase L2 (2-acylglycerophosphoethanolamine, n-C12:0) (LPLIPAL2E120), EC 3.1.1.5
   2-Acyl-sn-glycero-3-phosphoethanolamine (n-C12:0) + H2O => laurate + sn-Glycero-3-phosphoethanolamine + H+  (cytosol)
   Genes: ECPA14_RS26290
   MetaNetX MNXR94217

178. Lysophospholipase L2 (2-acylglycerophosphoethanolamine, n-C14:0) (LPLIPAL2E140), EC 3.1.1.5
   2-Acyl-sn-glycero-3-phosphoethanolamine (n-C14:0) + H2O => sn-Glycero-3-phosphoethanolamine + H+ + tetradecanoate (n-C14:0)  (cytosol)
   Genes: ECPA14_RS26290
   MetaNetX MNXR3312

179. Lysophospholipase L2 (2-acylglycerophosphoethanolamine, n-C14:1) (LPLIPAL2E141), EC 3.1.1.5
   2-Acyl-sn-glycero-3-phosphoethanolamine (n-C14:1) + H2O => sn-Glycero-3-phosphoethanolamine + H+ + tetradecenoate (n-C14:1)  (cytosol)
   Genes: ECPA14_RS26290
   MetaNetX MNXR94218

180. Lysophospholipase L2 (2-acylglycerophosphoethanolamine, n-C16:0) (LPLIPAL2E160), EC 3.1.1.5
   2-Acyl-sn-glycero-3-phosphoethanolamine (n-C16:0) + H2O => sn-Glycero-3-phosphoethanolamine + H+ + Hexadecanoate (n-C16:0)  (cytosol)
   Genes: ECPA14_RS26290
   MetaNetX MNXR69370

181. Lysophospholipase L2 (2-acylglycerophosphoethanolamine, n-C16:1) (LPLIPAL2E161), EC 3.1.1.5
   2-Acyl-sn-glycero-3-phosphoethanolamine (n-C16:1) + H2O => sn-Glycero-3-phosphoethanolamine + H+ + Hexadecenoate (n-C16:1)  (cytosol)
   Genes: ECPA14_RS26290
   MetaNetX MNXR94219

182. Lysophospholipase L2 (2-acylglycerophosphoethanolamine, n-C18:0) (LPLIPAL2E180), EC 3.1.1.5
   2-Acyl-sn-glycero-3-phosphoethanolamine (n-C18:0) + H2O => sn-Glycero-3-phosphoethanolamine + H+ + octadecanoate (n-C18:0)  (cytosol)
   Genes: ECPA14_RS26290
   MetaNetX MNXR69371

183. Lysophospholipase L2 (2-acylglycerophosphoethanolamine, n-C18:1) (LPLIPAL2E181), EC 3.1.1.5
   2-Acyl-sn-glycero-3-phosphoethanolamine (n-C18:1) + H2O => sn-Glycero-3-phosphoethanolamine + H+ + octadecenoate (n-C18:1)  (cytosol)
   Genes: ECPA14_RS26290
   MetaNetX MNXR94220

184. Lysophospholipase L2 (2-acylglycerophosphoglycerol, n-C12:0) (LPLIPAL2G120), EC 3.1.1.5
   2-Acyl-sn-glycero-3-phosphoglycerol (n-C12:0) + H2O => laurate + Glycerophosphoglycerol + H+  (cytosol)
   Genes: ECPA14_RS26290
   MetaNetX MNXR94221

185. Lysophospholipase L2 (2-acylglycerophosphoglycerol, n-C14:0) (LPLIPAL2G140), EC 3.1.1.5
   2-Acyl-sn-glycero-3-phosphoglycerol (n-C14:0) + H2O => Glycerophosphoglycerol + H+ + tetradecanoate (n-C14:0)  (cytosol)
   Genes: ECPA14_RS26290
   MetaNetX MNXR94222

186. Lysophospholipase L2 (2-acylglycerophosphoglycerol, n-C14:1) (LPLIPAL2G141), EC 3.1.1.5
   2-Acyl-sn-glycero-3-phosphoglycerol (n-C14:1) + H2O => Glycerophosphoglycerol + H+ + tetradecenoate (n-C14:1)  (cytosol)
   Genes: ECPA14_RS26290
   MetaNetX MNXR94223

187. Lysophospholipase L2 (2-acylglycerophosphoglycerol, n-C16:0) (LPLIPAL2G160), EC 3.1.1.5
   2-Acyl-sn-glycero-3-phosphoglycerol (n-C16:0) + H2O => Glycerophosphoglycerol + H+ + Hexadecanoate (n-C16:0)  (cytosol)
   Genes: ECPA14_RS26290
   MetaNetX MNXR94224

188. Lysophospholipase L2 (2-acylglycerophosphoglycerol, n-C16:1) (LPLIPAL2G161), EC 3.1.1.5
   2-Acyl-sn-glycero-3-phosphoglycerol (n-C16:1) + H2O => Glycerophosphoglycerol + H+ + Hexadecenoate (n-C16:1)  (cytosol)
   Genes: ECPA14_RS26290
   MetaNetX MNXR94225

189. Lysophospholipase L2 (2-acylglycerophosphoglycerol, n-C18:0) (LPLIPAL2G180), EC 3.1.1.5
   2-Acyl-sn-glycero-3-phosphoglycerol (n-C18:0) + H2O => Glycerophosphoglycerol + H+ + octadecanoate (n-C18:0)  (cytosol)
   Genes: ECPA14_RS26290
   MetaNetX MNXR94226

190. Lysophospholipase L2 (2-acylglycerophosphoglycerol, n-C18:1) (LPLIPAL2G181), EC 3.1.1.5
   2-Acyl-sn-glycero-3-phosphoglycerol (n-C18:1) + H2O => Glycerophosphoglycerol + H+ + octadecenoate (n-C18:1)  (cytosol)
   Genes: ECPA14_RS26290
   MetaNetX MNXR94227